# Cardiolipin Biosynthesis CL(20:5(5Z,8Z,11Z,14Z,17Z)/16:1(9Z)/18:4(6Z,9Z,12Z,15Z)/14:0) (SMP0689333)

Organism: Rattus norvegicus
Category: Metabolite Pathway / Metabolic
Propagated by homology from SM

## Summary
Cardiolipin (CL) is an important component of the inner mitochondrial membrane where it constitutes about 20% of the total lipid composition. It is essential for the optimal function of numerous enzymes that are involved in mitochondrial energy metabolism (Wikipedia). Cardiolipin biosynthesis occurs mainly in the mitochondria, but there also exists an alternative synthesis route for CDP-diacylglycerol that takes place in the endoplasmic reticulum. This second route may supplement this pathway. All membrane-localized enzymes are coloured dark green in the image. First, dihydroxyacetone phosphate (or glycerone phosphate) from glycolysis is used by the cytosolic enzyme glycerol-3-phosphate dehydrogenase [NAD(+)] to synthesize sn-glycerol 3-phosphate. Second, the mitochondrial outer membrane enzyme glycerol-3-phosphate acyltransferase esterifies an acyl-group to the sn-1 position of sn-glycerol 3-phosphate to form 1-acyl-sn-glycerol 3-phosphate (lysophosphatidic acid or LPA). Third, the enzyme 1-acyl-sn-glycerol-3-phosphate acyltransferase converts LPA into phosphatidic acid (PA or 1,2-diacyl-sn-glycerol 3-phosphate) by esterifying an acyl-group to the sn-2 position of the glycerol backbone. PA is then transferred to the inner mitochondrial membrane to continue cardiolipin synthesis. Fourth, magnesium-dependent phosphatidate cytidylyltransferase catalyzes the conversion of PA into CDP-diacylglycerol. Fifth, CDP-diacylglycerol--glycerol-3-phosphate 3-phosphatidyltransferase synthesizes phosphatidylglycerophosphate (PGP). Sixth, phosphatidylglycerophosphatase and protein-tyrosine phosphatase dephosphorylates PGP to form phosphatidylglycerol (PG). Last, cardiolipin synthase catalyzes the synthesis of cardiolipin by transferring a phosphatidyl group from a second CDP-diacylglycerol to PG. It requires a divalent metal cation cofactor.

## References
PMID 15057822, PMID 22673903, PMID 15489334, PMID 15632090